Nitrogen metabolism in Leptospirillum ferrooxidans (strain C2-3)
Subsystem of Path2Models BMID000000140604, a genome-scale metabolic model of Leptospirillum ferrooxidans (strain C2-3). It holds 17 reactions and 11 genes.
The model assigns no subsystems; reactions are grouped by the KEGG pathway of their KEGG reaction, so a group may be only a fragment of its pathway. Arrows are two-way because the pipeline did not curate directions.

- H(+) + L-glutamine zwitterion + ADP + phosphate <=> NH4(+) + ATP + L-glutamate in the intracellular. L-Glutamate:ammonia ligase (ADP-forming) (EC 6.3.1.2), encoded by LFE_0727.
- H(+) + 2-oxoglutarate + L-glutamine zwitterion + NADPH <=> NADP(+) + 2 L-glutamate in the intracellular. L-Glutamate:NADP+ oxidoreductase (transaminating) (EC 1.4.1.13), encoded by LFE_0995 or LFE_1402.
- H(+) + NADH(2-) + 2-oxoglutarate + L-glutamine zwitterion <=> NAD(+) + 2 L-glutamate in the intracellular. L-glutamate:NAD+ oxidoreductase (transaminating) (EC 1.4.1.14), encoded by LFE_0995 or LFE_1402.
- H2O + NAD(+) + L-glutamate <=> H(+) + NADH(2-) + NH4(+) + 2-oxoglutarate in the intracellular. L-glutamate:NAD+ oxidoreductase (deaminating) (EC 1.4.1.2, 1.4.1.3, 1.4.1.4), encoded by LFE_0995 or LFE_1402.
- H2O + NADP(+) + L-glutamate <=> H(+) + NH4(+) + 2-oxoglutarate + NADPH in the intracellular. L-Glutamate:NADP+ oxidoreductase (deaminating) (EC 1.4.1.13, 1.4.1.2, 1.4.1.3, 1.4.1.4), encoded by LFE_0995 or LFE_1402.
- 5 H(+) + 3 NADH(2-) + nitrite <=> NH4(+) + 2 H2O + 3 NAD(+) in the intracellular. NIRBD-RXN.c (EC 1.6.6.-, 1.7.1.4), encoded by LFE_0477 or LFE_2201.
- H2O + dinitrogen oxide + NAD(+) <=> H(+) + NADH(2-) + 2 nitric oxide in the intracellular. nitrous-oxide:NAD+ oxidoreductase (EC 1.7.1.14, 1.7.2.5, 1.7.99.7), encoded by LFE_0670.
- H2O + 2 ferricytochrome c + dinitrogen oxide <=> 2 H(+) + 2 nitric oxide + 2 ferrocytochrome c in the intracellular. nitrous-oxide:ferricytochrome-c oxidoreductase (EC 1.7.2.5), encoded by LFE_0670.
- 6 H(+) + nitrite + 6 ferrocytochrome c <=> NH4(+) + 2 H2O + 6 ferricytochrome c in the intracellular. ammonia:ferricytochrome-c oxidoreductase (EC 1.7.2.2), encoded by LFE_0477 or LFE_2201.
- 5 H(+) + nitrite + 3 NADPH <=> NH4(+) + 2 H2O + 3 NADP(+) in the intracellular. Nitrite reductase (NAD(P)H) (EC 1.7.1.4), encoded by LFE_0477 or LFE_2201.
- H2O + NADP(+) + dinitrogen oxide <=> H(+) + 2 nitric oxide + NADPH in the intracellular. nitrous-oxide:NADP+ oxidoreductase (EC 1.7.1.14, 1.7.2.5), encoded by LFE_0670.
- dinitrogen oxide + dinitrogen <=> hydrogen azide + nitric oxide in the intracellular. R09808 (EC 1.7.1.14), encoded by LFE_0670.
- H2O + dinitrogen oxide <=> NH4(+) + nitric oxide in the intracellular. R09809 (EC 1.7.1.14), encoded by LFE_0670.
- 8 H(+) + 8 reduced ferredoxin + 16 H2O + 16 ATP + dinitrogen <=> 2 NH4(+) + 8 oxidized ferredoxin + 16 ADP + 16 phosphate + H2 in the intracellular. reduced ferredoxin:dinitrogen oxidoreductase (ATP-hydrolysing) (EC 1.18.6.1), encoded by LFE_2396 or LFE_2397 or LFE_2398 or LFE_2417.
- 7 H(+) + nitrite + 6 reduced ferredoxin <=> NH4(+) + 6 oxidized ferredoxin + 2 H2O in the intracellular. Ammonia:ferredoxin oxidoreductase (EC 1.7.7.1), encoded by LFE_0477 or LFE_2201.
- H2O + ATP + 6 a reduced flavodoxin + dinitrogen <=> 2 NH4(+) + 6 an oxidized flavodoxin + ADP + phosphate in the intracellular. Reduced flavodoxin:dinitrogen oxidoreductase (ATP-hydrolysing) (EC 1.19.6.1), encoded by LFE_2396 or LFE_2397 or LFE_2398 or LFE_2417.
- H(+) + bicarbonate <=> CO(2) + H2O in the intracellular. carbonate hydro-lyase (carbon-dioxide-forming) (EC 1.6.5.4, 4.2.1.1), encoded by LFE_1841.

Genes: LFE_0995, LFE_1402, LFE_0727, LFE_0477, LFE_2201, LFE_2396, LFE_2397, LFE_2398, LFE_2417, LFE_1841, LFE_0670